Lysine biosynthesis in Syntrophotalea carbinolica DSM 2380
Subsystem of KBase model GCF_000012885.1, a genome-scale metabolic model of Syntrophotalea carbinolica DSM 2380. It holds 9 reactions and 6 genes.
The model file names no subsystems; reactions are grouped by the subsystem or pathway that their identifiers have in BiGG, VMH, KEGG or MetaCyc, so a group may be only a fragment of its pathway.

- LL-2,6-Diaminopimelate <=> meso-2,6-Diaminopimelate in the cytosol. LL-2,6-Diaminoheptanedioate 2-epimerase (EC 5.1.1.7), encoded by PCAR_RS16615.
- ATP + meso-2,6-Diaminopimelate + UDP-N-acetylmuramoyl-L-alanyl-D-glutamate => ADP + Phosphate + H+ + UDP-N-acetylmuramoyl-L-alanyl-D-gamma-glutamyl-meso-2-6-diaminopimelate in the cytosol. UDP-N-acetylmuramoyl-L-alanyl-D-glutamate:(L)-meso-2,6-diaminoheptanedioate gamma-ligase (ADP-forming) (EC 6.3.2.13), encoded by PCAR_RS12090.
- ATP + Ala-Ala + UDP-N-acetylmuramoyl-L-alanyl-D-gamma-glutamyl-meso-2-6-diaminopimelate => ADP + Phosphate + H+ + UDP-N-acetylmuramoyl-L-alanyl-D-glutamyl-6-carboxy-L-lysyl-D-alanyl- D-alanine in the cytosol. UDP-N-acetylmuramoyl-L-alanyl-D-glutamyl-meso-2,6-diaminoheptanedioate:D-alanyl-D-alanine ligase(ADP-forming) (EC 6.3.2.10, 6.3.2.15), no gene assigned.
- H2O + NADP + meso-2,6-Diaminopimelate <=> NADPH + NH3 + H+ + L-2-Amino-6-oxopimelate in the cytosol. meso-2,6-diaminoheptanedioate:NADP+ oxidoreductase (deaminating) (EC 1.4.1.16), encoded by PCAR_RS15120.
- L-2-Amino-6-oxopimelate <=> H2O + H+ + tetrahydrodipicolinate in the cytosol. rxn03012 (EC 3.5.99.-), no gene assigned.
- H+ + meso-2,6-Diaminopimelate => CO2 + L-Lysine in the cytosol. meso-2,6-diaminoheptanedioate carboxy-lyase (L-lysine-forming) (EC 4.1.1.20), encoded by PCAR_RS13225.
- 2-Oxoglutarate + LL-2,6-Diaminopimelate => H2O + L-Glutamate + H+ + tetrahydrodipicolinate in the cytosol. LL-2,6-diaminoheptanedioate:2-oxoglutarate aminotransferase (EC 2.6.1.83), encoded by PCAR_RS13240.
- H2O + Acetyl-CoA + 2-Oxoglutarate => CoA + H+ + Homocitrate in the cytosol. acetyl-CoA:2-oxoglutarate C-acetyltransferase (thioester-hydrolysing, carboxymethyl forming) (EC 2.3.3.14, 4.1.3.21), encoded by PCAR_RS11580.
- NADPH + H+ + Dihydrodipicolinate => NADP + tetrahydrodipicolinate in the cytosol. 2,3,4,5-Tetrahydrodipicolinate:NADP+ oxidoreductase (EC 1.3.1.26), no gene assigned.

Genes: PCAR_RS16615, PCAR_RS12090, PCAR_RS15120, PCAR_RS13225, PCAR_RS13240, PCAR_RS11580